Transport, Lysosomal in Homo sapiens
Subsystem of Jerby2010_Liver_Metabolism (synthetichealth/synthea), a genome-scale metabolic model of Homo sapiens. It holds 19 reactions and 23 genes.

1. dihydrofolate reversible lysosomal transport
   7,8-Dihydrofolate [cytoplasm] <-> 7,8-Dihydrofolate [lysosome]

2. Glutamate transport, lysosomal
   L-Glutamate [lysosome] -> L-Glutamate [cytoplasm]

3. fatty acid intracellular transport
   R total [cytoplasm] <-> R total [lysosome]

4. sphingomyelin intracellular transport
   sphingomyelin (homo sapiens) [cytoplasm] <-> sphingomyelin (homo sapiens) [lysosome]

5. 7-glutamyl-DHF transport, lysosomal
   heptaglutamyl folate (DHF) [cytoplasm] -> heptaglutamyl folate (DHF) [lysosome]

6. 5,6,7,8-Tetrahydrofolate transport, diffusion, lysosomal
   5,6,7,8-Tetrahydrofolate [cytoplasm] <-> 5,6,7,8-Tetrahydrofolate [lysosome]

7. choline phosphate intracellular transport
   Choline phosphate [cytoplasm] <-> Choline phosphate [lysosome]

8. V-type ATPase, H+ transporting, lysosomal, EC 3.6.3.14
   ATP [cytoplasm] + H2O [cytoplasm] + 3 H+ [cytoplasm] -> ADP [cytoplasm] + 4 H+ [lysosome] + Phosphate [cytoplasm]
   Genes: (ATP6V0B and ATP6V0C and ATP6V0A4 and ATP6V0E1 and ATP6V0D2 or ATP6V0B and ATP6V0C and ATP6V0A4 and ATP6V0E1 and ATP6V0D1 or ATP6V0B and ATP6V0C and ATP6V0E1 and ATP6V0A1 and ATP6V0D2 or ATP6V0B and ATP6V0C and ATP6V0E1 and ATP6V0A1 and ATP6V0D1 or ATP6V0B and ATP6V0C and ATP6V0E1 and ATP6V0A4 and ATP6V0D2 or ATP6V0B and ATP6V0C and ATP6V0E1 and TCIRG1 and ATP6V0D1 or ATP6V0B and ATP6V0C and ATP6V0E1 and ATP6V0D2 and ATP6V0A4 or ATP6V0B and ATP6V0C and ATP6V0E1 and ATP6V0D1 and ATP6V0A2 or ATP6V0B and ATP6V0C and ATP6V0E1 and TCIRG1 and ATP6V0D2 or ATP6V0B and ATP6V0C and ATP6V0E1 and ATP6V0A4 and ATP6V0D1 or ATP6V0B and ATP6V0C and ATP6V0E1 and ATP6V0D2 and ATP6V0A2 or ATP6V0B and ATP6V0C and ATP6V0E1 and ATP6V0D1 and ATP6V0A4 or ATP6V0B and ATP6V0C and ATP6V0E1 and TCIRG1 and ATP6V0D2 or ATP6V0B and ATP6V0C and ATP6V0E1 and TCIRG1 and ATP6V0D1) and (ATP6V1D and ATP6V1F and ATP6V1G2 and ATP6V1A and ATP6V1H and ATP6V1E2 and ATP6V1C1 and ATP6V1B2 or ATP6V1D and ATP6V1F and ATP6V1B1 and ATP6V1G1 and ATP6V1E2 and ATP6V1H and ATP6V1A and ATP6V1C1 or ATP6V1D and ATP6V1H and ATP6V1F and ATP6V1E1 and ATP6V1C2 and ATP6V1B1 and ATP6V1A and ATP6V1G3 or ATP6V1D and ATP6V1F and ATP6V1G3 and ATP6V1E1 and ATP6V1C1 and ATP6V1A and ATP6V1H and ATP6V1B2 or ATP6V1D and ATP6V1F and ATP6V1G3 and ATP6V1C2 and ATP6V1B1 and ATP6V1E2 and ATP6V1H and ATP6V1A or ATP6V1D and ATP6V1H and ATP6V1F and ATP6V1G3 and ATP6V1C1 and ATP6V1A and ATP6V1E2 and ATP6V1B2 or ATP6V1D and ATP6V1H and ATP6V1F and ATP6V1E1 and ATP6V1C1 and ATP6V1B1 and ATP6V1A and ATP6V1G1 or ATP6V1D and ATP6V1G2 and ATP6V1F and ATP6V1E2 and ATP6V1H and ATP6V1A and ATP6V1B2 and ATP6V1C1 or ATP6V1D and ATP6V1F and ATP6V1E1 and ATP6V1C1 and ATP6V1B1 and ATP6V1A and ATP6V1H and ATP6V1G1 or ATP6V1D and ATP6V1F and ATP6V1B1 and ATP6V1E2 and ATP6V1G3 and ATP6V1H and ATP6V1A and ATP6V1C1 or ATP6V1D and ATP6V1F and ATP6V1G3 and ATP6V1B1 and ATP6V1E1 and ATP6V1A and ATP6V1H and ATP6V1C1 or ATP6V1D and ATP6V1H and ATP6V1F and ATP6V1E1 and ATP6V1G2 and ATP6V1C2 and ATP6V1B1 and ATP6V1A or ATP6V1D and ATP6V1H and ATP6V1F and ATP6V1G3 and ATP6V1E1 and ATP6V1C1 and ATP6V1B1 and ATP6V1A or ATP6V1D and ATP6V1F and ATP6V1G3 and ATP6V1C2 and ATP6V1E2 and ATP6V1H and ATP6V1A and ATP6V1B2 or ATP6V1D and ATP6V1G2 and ATP6V1F and ATP6V1E2 and ATP6V1H and ATP6V1C1 and ATP6V1A and ATP6V1B2 or ATP6V1D and ATP6V1H and ATP6V1F and ATP6V1G3 and ATP6V1E1 and ATP6V1B1 and ATP6V1A and ATP6V1C1 or ATP6V1D and ATP6V1G2 and ATP6V1F and ATP6V1B1 and ATP6V1H and ATP6V1E1 and ATP6V1C1 and ATP6V1A or ATP6V1D and ATP6V1F and ATP6V1C2 and ATP6V1A and ATP6V1H and ATP6V1E2 and ATP6V1G3 and ATP6V1B2 or ATP6V1D and ATP6V1G2 and ATP6V1F and ATP6V1E1 and ATP6V1C1 and ATP6V1A and ATP6V1H and ATP6V1B2 or ATP6V1D and ATP6V1F and ATP6V1C2 and ATP6V1A and ATP6V1H and ATP6V1G1 and ATP6V1E2 and ATP6V1B2 or ATP6V1D and ATP6V1F and ATP6V1C2 and ATP6V1B1 and ATP6V1G3 and ATP6V1H and ATP6V1E1 and ATP6V1A or ATP6V1D and ATP6V1F and ATP6V1G3 and ATP6V1C2 and ATP6V1E1 and ATP6V1A and ATP6V1H and ATP6V1B2 or ATP6V1D and ATP6V1F and ATP6V1G3 and ATP6V1E1 and ATP6V1A and ATP6V1H and ATP6V1B2 and ATP6V1C1 or ATP6V1D and ATP6V1F and ATP6V1B1 and ATP6V1A and ATP6V1H and ATP6V1G1 and ATP6V1E2 and ATP6V1C1 or ATP6V1D and ATP6V1G2 and ATP6V1F and ATP6V1B1 and ATP6V1E2 and ATP6V1H and ATP6V1A and ATP6V1C1 or ATP6V1D and ATP6V1F and ATP6V1G3 and ATP6V1B1 and ATP6V1E2 and ATP6V1H and ATP6V1C1 and ATP6V1A or ATP6V1D and ATP6V1H and ATP6V1F and ATP6V1E1 and ATP6V1C2 and ATP6V1B1 and ATP6V1A and ATP6V1G1 or ATP6V1D and ATP6V1H and ATP6V1F and ATP6V1C1 and ATP6V1A and ATP6V1G1 and ATP6V1E2 and ATP6V1B2 or ATP6V1D and ATP6V1F and ATP6V1G1 and ATP6V1E1 and ATP6V1C1 and ATP6V1A and ATP6V1H and ATP6V1B2 or ATP6V1D and ATP6V1F and ATP6V1G2 and ATP6V1C2 and ATP6V1A and ATP6V1H and ATP6V1E2 and ATP6V1B2 or ATP6V1D and ATP6V1G2 and ATP6V1F and ATP6V1C2 and ATP6V1B1 and ATP6V1E2 and ATP6V1H and ATP6V1A or ATP6V1D and ATP6V1F and ATP6V1B1 and ATP6V1G3 and ATP6V1H and ATP6V1E1 and ATP6V1C1 and ATP6V1A or ATP6V1D and ATP6V1H and ATP6V1F and ATP6V1E1 and ATP6V1A and ATP6V1G1 and ATP6V1C1 and ATP6V1B2 or ATP6V1D and ATP6V1H and ATP6V1F and ATP6V1E1 and ATP6V1C1 and ATP6V1G2 and ATP6V1A and ATP6V1B2 or ATP6V1D and ATP6V1F and ATP6V1B1 and ATP6V1G3 and ATP6V1E1 and ATP6V1A and ATP6V1H and ATP6V1C1 or ATP6V1D and ATP6V1H and ATP6V1F and ATP6V1C2 and ATP6V1A and ATP6V1G1 and ATP6V1E2 and ATP6V1B2 or ATP6V1D and ATP6V1H and ATP6V1F and ATP6V1C1 and ATP6V1B1 and ATP6V1A and ATP6V1E2 and ATP6V1G3 or ATP6V1D and ATP6V1F and ATP6V1G1 and ATP6V1H and ATP6V1E1 and ATP6V1A and ATP6V1B2 and ATP6V1C1 or ATP6V1D and ATP6V1H and ATP6V1G2 and ATP6V1F and ATP6V1E1 and ATP6V1C2 and ATP6V1B1 and ATP6V1A or ATP6V1D and ATP6V1H and ATP6V1F and ATP6V1E1 and ATP6V1B1 and ATP6V1A and ATP6V1G3 and ATP6V1C1 or ATP6V1D and ATP6V1F and ATP6V1G3 and ATP6V1E2 and ATP6V1H and ATP6V1C1 and ATP6V1A and ATP6V1B2 or ATP6V1D and ATP6V1F and ATP6V1C2 and ATP6V1B1 and ATP6V1A and ATP6V1H and ATP6V1E2 and ATP6V1G3 or ATP6V1D and ATP6V1F and ATP6V1G3 and ATP6V1C2 and ATP6V1B1 and ATP6V1H and ATP6V1E1 and ATP6V1A or ATP6V1D and ATP6V1F and ATP6V1E1 and ATP6V1C2 and ATP6V1B1 and ATP6V1A and ATP6V1H and ATP6V1G1 or ATP6V1D and ATP6V1F and ATP6V1C2 and ATP6V1B1 and ATP6V1G1 and ATP6V1E2 and ATP6V1H and ATP6V1A or ATP6V1D and ATP6V1F and ATP6V1G2 and ATP6V1C2 and ATP6V1B1 and ATP6V1A and ATP6V1H and ATP6V1E2 or ATP6V1D and ATP6V1H and ATP6V1F and ATP6V1C2 and ATP6V1A and ATP6V1E2 and ATP6V1G3 and ATP6V1B2 or ATP6V1D and ATP6V1G2 and ATP6V1F and ATP6V1E1 and ATP6V1A and ATP6V1H and ATP6V1B2 and ATP6V1C1 or ATP6V1D and ATP6V1H and ATP6V1F and ATP6V1G2 and ATP6V1A and ATP6V1E2 and ATP6V1C1 and ATP6V1B2 or ATP6V1D and ATP6V1F and ATP6V1B1 and ATP6V1G1 and ATP6V1E2 and ATP6V1H and ATP6V1C1 and ATP6V1A or ATP6V1D and ATP6V1F and ATP6V1B1 and ATP6V1G1 and ATP6V1H and ATP6V1E1 and ATP6V1C1 and ATP6V1A or ATP6V1D and ATP6V1G2 and ATP6V1F and ATP6V1H and ATP6V1E1 and ATP6V1C1 and ATP6V1A and ATP6V1B2 or ATP6V1D and ATP6V1F and ATP6V1G2 and ATP6V1C2 and ATP6V1B1 and ATP6V1E1 and ATP6V1A and ATP6V1H or ATP6V1D and ATP6V1H and ATP6V1F and ATP6V1G3 and ATP6V1E1 and ATP6V1A and ATP6V1C1 and ATP6V1B2 or ATP6V1D and ATP6V1H and ATP6V1F and ATP6V1E1 and ATP6V1C2 and ATP6V1A and ATP6V1G1 and ATP6V1B2 or ATP6V1D and ATP6V1H and ATP6V1F and ATP6V1A and ATP6V1E2 and ATP6V1G3 and ATP6V1C1 and ATP6V1B2 or ATP6V1D and ATP6V1F and ATP6V1B1 and ATP6V1E2 and ATP6V1G3 and ATP6V1H and ATP6V1C1 and ATP6V1A or ATP6V1D and ATP6V1F and ATP6V1G2 and ATP6V1E1 and ATP6V1C1 and ATP6V1A and ATP6V1H and ATP6V1B2 or ATP6V1D and ATP6V1H and ATP6V1F and ATP6V1G2 and ATP6V1C2 and ATP6V1B1 and ATP6V1A and ATP6V1E2 or ATP6V1D and ATP6V1F and ATP6V1G2 and ATP6V1C2 and ATP6V1E1 and ATP6V1A and ATP6V1H and ATP6V1B2 or ATP6V1D and ATP6V1F and ATP6V1G3 and ATP6V1E1 and ATP6V1A and ATP6V1H and ATP6V1B2 and ATP6V1C1 or ATP6V1D and ATP6V1G2 and ATP6V1F and ATP6V1B1 and ATP6V1E1 and ATP6V1A and ATP6V1H and ATP6V1C1 or ATP6V1D and ATP6V1F and ATP6V1C2 and ATP6V1G3 and ATP6V1E1 and ATP6V1A and ATP6V1H and ATP6V1B2 or ATP6V1D and ATP6V1H and ATP6V1F and ATP6V1E1 and ATP6V1C1 and ATP6V1G2 and ATP6V1B1 and ATP6V1A or ATP6V1D and ATP6V1G2 and ATP6V1F and ATP6V1H and ATP6V1E1 and ATP6V1A and ATP6V1B2 and ATP6V1C1 or ATP6V1D and ATP6V1G2 and ATP6V1F and ATP6V1A and ATP6V1H and ATP6V1E2 and ATP6V1C1 and ATP6V1B2 or ATP6V1D and ATP6V1F and ATP6V1E2 and ATP6V1G3 and ATP6V1H and ATP6V1C1 and ATP6V1A and ATP6V1B2 or ATP6V1D and ATP6V1F and ATP6V1G3 and ATP6V1E2 and ATP6V1H and ATP6V1A and ATP6V1B2 and ATP6V1C1 or ATP6V1D and ATP6V1F and ATP6V1A and ATP6V1H and ATP6V1G1 and ATP6V1E2 and ATP6V1C1 and ATP6V1B2 or ATP6V1D and ATP6V1G2 and ATP6V1F and ATP6V1C2 and ATP6V1B1 and ATP6V1E1 and ATP6V1A and ATP6V1H or ATP6V1D and ATP6V1G2 and ATP6V1F and ATP6V1C2 and ATP6V1A and ATP6V1H and ATP6V1E2 and ATP6V1B2 or ATP6V1D and ATP6V1F and ATP6V1G2 and ATP6V1B1 and ATP6V1H and ATP6V1E1 and ATP6V1C1 and ATP6V1A or ATP6V1D and ATP6V1H and ATP6V1G2 and ATP6V1F and ATP6V1C1 and ATP6V1A and ATP6V1E2 and ATP6V1B2 or ATP6V1D and ATP6V1H and ATP6V1G2 and ATP6V1F and ATP6V1A and ATP6V1E2 and ATP6V1C1 and ATP6V1B2 or ATP6V1D and ATP6V1H and ATP6V1F and ATP6V1G2 and ATP6V1C2 and ATP6V1A and ATP6V1E2 and ATP6V1B2 or ATP6V1D and ATP6V1F and ATP6V1G3 and ATP6V1C2 and ATP6V1A and ATP6V1H and ATP6V1E2 and ATP6V1B2 or ATP6V1D and ATP6V1F and ATP6V1G3 and ATP6V1C2 and ATP6V1H and ATP6V1E1 and ATP6V1A and ATP6V1B2 or ATP6V1D and ATP6V1F and ATP6V1B1 and ATP6V1G1 and ATP6V1H and ATP6V1E1 and ATP6V1A and ATP6V1C1 or ATP6V1D and ATP6V1F and ATP6V1G2 and ATP6V1B1 and ATP6V1E2 and ATP6V1H and ATP6V1C1 and ATP6V1A or ATP6V1D and ATP6V1F and ATP6V1G2 and ATP6V1E2 and ATP6V1H and ATP6V1C1 and ATP6V1A and ATP6V1B2 or ATP6V1D and ATP6V1F and ATP6V1G2 and ATP6V1B1 and ATP6V1A and ATP6V1H and ATP6V1E2 and ATP6V1C1 or ATP6V1D and ATP6V1H and ATP6V1F and ATP6V1G3 and ATP6V1E1 and ATP6V1C1 and ATP6V1A and ATP6V1B2 or ATP6V1D and ATP6V1F and ATP6V1B1 and ATP6V1A and ATP6V1H and ATP6V1E2 and ATP6V1G3 and ATP6V1C1 or ATP6V1D and ATP6V1G2 and ATP6V1F and ATP6V1B1 and ATP6V1E2 and ATP6V1H and ATP6V1C1 and ATP6V1A or ATP6V1D and ATP6V1G2 and ATP6V1F and ATP6V1C2 and ATP6V1H and ATP6V1E1 and ATP6V1A and ATP6V1B2 or ATP6V1D and ATP6V1H and ATP6V1F and ATP6V1B1 and ATP6V1A and ATP6V1G1 and ATP6V1E2 and ATP6V1C1 or ATP6V1D and ATP6V1H and ATP6V1G2 and ATP6V1F and ATP6V1E1 and ATP6V1C1 and ATP6V1B1 and ATP6V1A or ATP6V1D and ATP6V1H and ATP6V1F and ATP6V1C2 and ATP6V1B1 and ATP6V1A and ATP6V1G1 and ATP6V1E2 or ATP6V1D and ATP6V1F and ATP6V1C1 and ATP6V1G2 and ATP6V1B1 and ATP6V1A and ATP6V1H and ATP6V1E2 or ATP6V1D and ATP6V1F and ATP6V1G3 and ATP6V1B1 and ATP6V1H and ATP6V1E1 and ATP6V1C1 and ATP6V1A or ATP6V1D and ATP6V1G2 and ATP6V1F and ATP6V1C2 and ATP6V1B1 and ATP6V1H and ATP6V1E1 and ATP6V1A or ATP6V1D and ATP6V1F and ATP6V1G3 and ATP6V1H and ATP6V1E1 and ATP6V1C1 and ATP6V1A and ATP6V1B2 or ATP6V1D and ATP6V1H and ATP6V1F and ATP6V1E1 and ATP6V1C2 and ATP6V1A and ATP6V1G3 and ATP6V1B2 or ATP6V1D and ATP6V1H and ATP6V1F and ATP6V1C1 and ATP6V1G2 and ATP6V1A and ATP6V1E2 and ATP6V1B2 or ATP6V1D and ATP6V1F and ATP6V1C2 and ATP6V1G3 and ATP6V1H and ATP6V1E1 and ATP6V1A and ATP6V1B2 or ATP6V1D and ATP6V1H and ATP6V1F and ATP6V1G3 and ATP6V1C2 and ATP6V1A and ATP6V1E2 and ATP6V1B2 or ATP6V1D and ATP6V1H and ATP6V1F and ATP6V1G3 and ATP6V1C2 and ATP6V1B1 and ATP6V1A and ATP6V1E2 or ATP6V1D and ATP6V1F and ATP6V1C2 and ATP6V1B1 and ATP6V1E2 and ATP6V1G3 and ATP6V1H and ATP6V1A or ATP6V1D and ATP6V1F and ATP6V1C2 and ATP6V1B1 and ATP6V1A and ATP6V1H and ATP6V1G1 and ATP6V1E2 or ATP6V1D and ATP6V1H and ATP6V1F and ATP6V1E1 and ATP6V1C1 and ATP6V1A and ATP6V1G1 and ATP6V1B2 or ATP6V1D and ATP6V1F and ATP6V1G3 and ATP6V1E1 and ATP6V1C1 and ATP6V1A and ATP6V1H and ATP6V1B2 or ATP6V1D and ATP6V1F and ATP6V1G1 and ATP6V1E2 and ATP6V1H and ATP6V1C1 and ATP6V1A and ATP6V1B2 or ATP6V1D and ATP6V1F and ATP6V1C1 and ATP6V1A and ATP6V1H and ATP6V1E2 and ATP6V1G3 and ATP6V1B2 or ATP6V1D and ATP6V1F and ATP6V1G3 and ATP6V1C1 and ATP6V1B1 and ATP6V1A and ATP6V1H and ATP6V1E2 or ATP6V1D and ATP6V1F and ATP6V1G2 and ATP6V1H and ATP6V1E1 and ATP6V1C1 and ATP6V1A and ATP6V1B2 or ATP6V1D and ATP6V1F and ATP6V1C2 and ATP6V1G1 and ATP6V1E2 and ATP6V1H and ATP6V1A and ATP6V1B2 or ATP6V1D and ATP6V1F and ATP6V1G2 and ATP6V1E1 and ATP6V1A and ATP6V1H and ATP6V1B2 and ATP6V1C1 or ATP6V1D and ATP6V1F and ATP6V1C1 and ATP6V1A and ATP6V1H and ATP6V1G1 and ATP6V1E2 and ATP6V1B2 or ATP6V1D and ATP6V1F and ATP6V1C2 and ATP6V1G1 and ATP6V1H and ATP6V1E1 and ATP6V1A and ATP6V1B2 or ATP6V1D and ATP6V1H and ATP6V1F and ATP6V1E1 and ATP6V1B1 and ATP6V1A and ATP6V1G1 and ATP6V1C1 or ATP6V1D and ATP6V1F and ATP6V1G1 and ATP6V1H and ATP6V1E1 and ATP6V1C1 and ATP6V1A and ATP6V1B2 or ATP6V1D and ATP6V1H and ATP6V1F and ATP6V1G3 and ATP6V1E1 and ATP6V1C2 and ATP6V1B1 and ATP6V1A or ATP6V1D and ATP6V1H and ATP6V1F and ATP6V1E1 and ATP6V1G2 and ATP6V1C2 and ATP6V1A and ATP6V1B2 or ATP6V1D and ATP6V1F and ATP6V1C2 and ATP6V1B1 and ATP6V1G1 and ATP6V1H and ATP6V1E1 and ATP6V1A or ATP6V1D and ATP6V1F and ATP6V1A and ATP6V1H and ATP6V1E2 and ATP6V1G3 and ATP6V1C1 and ATP6V1B2 or ATP6V1D and ATP6V1F and ATP6V1G3 and ATP6V1H and ATP6V1E1 and ATP6V1A and ATP6V1B2 and ATP6V1C1 or ATP6V1D and ATP6V1H and ATP6V1F and ATP6V1A and ATP6V1G1 and ATP6V1E2 and ATP6V1C1 and ATP6V1B2 or ATP6V1D and ATP6V1G2 and ATP6V1F and ATP6V1B1 and ATP6V1H and ATP6V1E1 and ATP6V1A and ATP6V1C1 or ATP6V1D and ATP6V1H and ATP6V1F and ATP6V1G2 and ATP6V1B1 and ATP6V1A and ATP6V1E2 and ATP6V1C1 or ATP6V1D and ATP6V1G2 and ATP6V1F and ATP6V1C2 and ATP6V1B1 and ATP6V1A and ATP6V1H and ATP6V1E2 or ATP6V1D and ATP6V1F and ATP6V1C1 and ATP6V1G2 and ATP6V1A and ATP6V1H and ATP6V1E2 and ATP6V1B2 or ATP6V1D and ATP6V1H and ATP6V1F and ATP6V1G3 and ATP6V1C1 and ATP6V1B1 and ATP6V1A and ATP6V1E2 or ATP6V1D and ATP6V1F and ATP6V1G3 and ATP6V1B1 and ATP6V1E2 and ATP6V1H and ATP6V1A and ATP6V1C1 or ATP6V1D and ATP6V1F and ATP6V1G2 and ATP6V1B1 and ATP6V1E1 and ATP6V1A and ATP6V1H and ATP6V1C1 or ATP6V1D and ATP6V1F and ATP6V1G2 and ATP6V1C2 and ATP6V1H and ATP6V1E1 and ATP6V1A and ATP6V1B2 or ATP6V1D and ATP6V1F and ATP6V1G3 and ATP6V1B1 and ATP6V1H and ATP6V1E1 and ATP6V1A and ATP6V1C1 or ATP6V1D and ATP6V1H and ATP6V1F and ATP6V1B1 and ATP6V1A and ATP6V1E2 and ATP6V1G3 and ATP6V1C1 or ATP6V1D and ATP6V1H and ATP6V1G2 and ATP6V1F and ATP6V1C2 and ATP6V1B1 and ATP6V1A and ATP6V1E2 or ATP6V1D and ATP6V1G2 and ATP6V1F and ATP6V1B1 and ATP6V1E1 and ATP6V1C1 and ATP6V1A and ATP6V1H or ATP6V1D and ATP6V1H and ATP6V1F and ATP6V1E1 and ATP6V1G2 and ATP6V1B1 and ATP6V1A and ATP6V1C1 or ATP6V1D and ATP6V1F and ATP6V1G3 and ATP6V1C2 and ATP6V1B1 and ATP6V1A and ATP6V1H and ATP6V1E2 or ATP6V1D and ATP6V1F and ATP6V1G2 and ATP6V1C2 and ATP6V1B1 and ATP6V1E2 and ATP6V1H and ATP6V1A or ATP6V1D and ATP6V1F and ATP6V1E1 and ATP6V1C2 and ATP6V1A and ATP6V1H and ATP6V1G1 and ATP6V1B2 or ATP6V1D and ATP6V1F and ATP6V1C1 and ATP6V1B1 and ATP6V1A and ATP6V1H and ATP6V1G1 and ATP6V1E2 or ATP6V1D and ATP6V1F and ATP6V1E1 and ATP6V1A and ATP6V1H and ATP6V1G1 and ATP6V1C1 and ATP6V1B2 or ATP6V1D and ATP6V1F and ATP6V1C2 and ATP6V1B1 and ATP6V1G3 and ATP6V1E1 and ATP6V1A and ATP6V1H or ATP6V1D and ATP6V1F and ATP6V1G3 and ATP6V1H and ATP6V1E1 and ATP6V1C1 and ATP6V1A and ATP6V1B2 or ATP6V1D and ATP6V1H and ATP6V1F and ATP6V1E1 and ATP6V1G2 and ATP6V1A and ATP6V1C1 and ATP6V1B2 or ATP6V1D and ATP6V1H and ATP6V1G2 and ATP6V1F and ATP6V1E1 and ATP6V1A and ATP6V1C1 and ATP6V1B2 or ATP6V1D and ATP6V1H and ATP6V1F and ATP6V1E1 and ATP6V1C1 and ATP6V1B1 and ATP6V1A and ATP6V1G3 or ATP6V1D and ATP6V1F and ATP6V1G3 and ATP6V1C1 and ATP6V1A and ATP6V1H and ATP6V1E2 and ATP6V1B2 or ATP6V1D and ATP6V1F and ATP6V1G3 and ATP6V1B1 and ATP6V1E1 and ATP6V1C1 and ATP6V1A and ATP6V1H or ATP6V1D and ATP6V1F and ATP6V1G2 and ATP6V1E2 and ATP6V1H and ATP6V1A and ATP6V1B2 and ATP6V1C1 or ATP6V1D and ATP6V1F and ATP6V1B1 and ATP6V1G3 and ATP6V1E1 and ATP6V1C1 and ATP6V1A and ATP6V1H or ATP6V1D and ATP6V1H and ATP6V1F and ATP6V1E1 and ATP6V1C1 and ATP6V1A and ATP6V1G3 and ATP6V1B2 or ATP6V1D and ATP6V1H and ATP6V1G2 and ATP6V1F and ATP6V1C2 and ATP6V1A and ATP6V1E2 and ATP6V1B2 or ATP6V1D and ATP6V1F and ATP6V1E2 and ATP6V1G3 and ATP6V1H and ATP6V1A and ATP6V1B2 and ATP6V1C1 or ATP6V1D and ATP6V1F and ATP6V1G3 and ATP6V1B1 and ATP6V1A and ATP6V1H and ATP6V1E2 and ATP6V1C1 or ATP6V1D and ATP6V1H and ATP6V1F and ATP6V1C2 and ATP6V1B1 and ATP6V1A and ATP6V1E2 and ATP6V1G3 or ATP6V1D and ATP6V1F and ATP6V1G2 and ATP6V1C2 and ATP6V1B1 and ATP6V1H and ATP6V1E1 and ATP6V1A or ATP6V1D and ATP6V1F and ATP6V1B1 and ATP6V1G3 and ATP6V1H and ATP6V1E1 and ATP6V1A and ATP6V1C1 or ATP6V1D and ATP6V1H and ATP6V1F and ATP6V1G3 and ATP6V1E1 and ATP6V1C2 and ATP6V1A and ATP6V1B2 or ATP6V1D and ATP6V1H and ATP6V1F and ATP6V1E1 and ATP6V1A and ATP6V1G3 and ATP6V1C1 and ATP6V1B2 or ATP6V1D and ATP6V1G2 and ATP6V1F and ATP6V1C2 and ATP6V1E2 and ATP6V1H and ATP6V1A and ATP6V1B2 or ATP6V1D and ATP6V1F and ATP6V1G3 and ATP6V1A and ATP6V1H and ATP6V1E2 and ATP6V1C1 and ATP6V1B2 or ATP6V1D and ATP6V1F and ATP6V1G2 and ATP6V1B1 and ATP6V1H and ATP6V1E1 and ATP6V1A and ATP6V1C1 or ATP6V1D and ATP6V1F and ATP6V1G1 and ATP6V1E2 and ATP6V1H and ATP6V1A and ATP6V1B2 and ATP6V1C1 or ATP6V1D and ATP6V1F and ATP6V1G2 and ATP6V1H and ATP6V1E1 and ATP6V1A and ATP6V1B2 and ATP6V1C1 or ATP6V1D and ATP6V1F and ATP6V1G2 and ATP6V1C2 and ATP6V1E2 and ATP6V1H and ATP6V1A and ATP6V1B2 or ATP6V1D and ATP6V1H and ATP6V1F and ATP6V1G3 and ATP6V1B1 and ATP6V1A and ATP6V1E2 and ATP6V1C1 or ATP6V1D and ATP6V1F and ATP6V1G2 and ATP6V1B1 and ATP6V1E1 and ATP6V1C1 and ATP6V1A and ATP6V1H or ATP6V1D and ATP6V1F and ATP6V1E1 and ATP6V1B1 and ATP6V1A and ATP6V1H and ATP6V1G1 and ATP6V1C1 or ATP6V1D and ATP6V1F and ATP6V1C1 and ATP6V1B1 and ATP6V1A and ATP6V1H and ATP6V1E2 and ATP6V1G3 or ATP6V1D and ATP6V1H and ATP6V1F and ATP6V1C1 and ATP6V1A and ATP6V1E2 and ATP6V1G3 and ATP6V1B2 or ATP6V1D and ATP6V1H and ATP6V1G2 and ATP6V1F and ATP6V1C1 and ATP6V1B1 and ATP6V1A and ATP6V1E2 or ATP6V1D and ATP6V1F and ATP6V1G3 and ATP6V1C2 and ATP6V1B1 and ATP6V1E1 and ATP6V1A and ATP6V1H or ATP6V1D and ATP6V1H and ATP6V1G2 and ATP6V1F and ATP6V1B1 and ATP6V1A and ATP6V1E2 and ATP6V1C1 or ATP6V1D and ATP6V1H and ATP6V1F and ATP6V1C1 and ATP6V1B1 and ATP6V1A and ATP6V1G1 and ATP6V1E2 or ATP6V1D and ATP6V1G2 and ATP6V1F and ATP6V1C1 and ATP6V1A and ATP6V1H and ATP6V1E2 and ATP6V1B2 or ATP6V1D and ATP6V1F and ATP6V1G3 and ATP6V1H and ATP6V1E1 and ATP6V1A and ATP6V1B2 and ATP6V1C1 or ATP6V1D and ATP6V1H and ATP6V1G2 and ATP6V1F and ATP6V1E1 and ATP6V1B1 and ATP6V1A and ATP6V1C1 or ATP6V1D and ATP6V1H and ATP6V1F and ATP6V1C1 and ATP6V1G2 and ATP6V1B1 and ATP6V1A and ATP6V1E2 or ATP6V1D and ATP6V1H and ATP6V1G2 and ATP6V1F and ATP6V1E1 and ATP6V1C1 and ATP6V1A and ATP6V1B2 or ATP6V1D and ATP6V1F and ATP6V1G2 and ATP6V1B1 and ATP6V1E2 and ATP6V1H and ATP6V1A and ATP6V1C1 or ATP6V1D and ATP6V1G2 and ATP6V1F and ATP6V1C1 and ATP6V1B1 and ATP6V1A and ATP6V1H and ATP6V1E2 or ATP6V1D and ATP6V1G2 and ATP6V1F and ATP6V1B1 and ATP6V1A and ATP6V1H and ATP6V1E2 and ATP6V1C1 or ATP6V1D and ATP6V1G2 and ATP6V1F and ATP6V1C2 and ATP6V1E1 and ATP6V1A and ATP6V1H and ATP6V1B2 or ATP6V1D and ATP6V1F and ATP6V1C2 and ATP6V1E2 and ATP6V1G3 and ATP6V1H and ATP6V1A and ATP6V1B2 or ATP6V1D and ATP6V1H and ATP6V1F and ATP6V1G3 and ATP6V1A and ATP6V1E2 and ATP6V1C1 and ATP6V1B2 or ATP6V1D and ATP6V1H and ATP6V1G2 and ATP6V1F and ATP6V1E1 and ATP6V1C2 and ATP6V1A and ATP6V1B2)

9. hydrogen peroxide lysosomal transport via diffusion
   Hydrogen peroxide [cytoplasm] <-> Hydrogen peroxide [lysosome]

10. glucuronate transport into lysososme
   D-Glucuronate [cytoplasm] + H+ [cytoplasm] <-> D-Glucuronate [lysosome] + H+ [lysosome]
   Genes: SLC17A5

11. 7-glutamyl-THF transport, lysosomal
   heptaglutamyl folate (THF) [cytoplasm] -> heptaglutamyl folate (THF) [lysosome]

12. 7-glutamyl-10FTHF transport, lysosomal
   10-formyltetrahydrofolate-[Glu](7) [cytoplasm] -> 10-formyltetrahydrofolate-[Glu](7) [lysosome]

13. Methanol transporter, lysosome
   Methanol [cytoplasm] <-> Methanol [lysosome]

14. N-acetyl-glucosamine lysosomal efflux
   N-Acetyl-D-glucosamine [lysosome] -> N-Acetyl-D-glucosamine [cytoplasm]

15. hyaluronan transport, extracellular to lysosome, EC 3.2.1.35
   hyaluronan [extracellular] -> hyaluronan [lysosome]

16. 10-Formyltetrahydrofolate lysosomal transport via diffusion
   10-Formyltetrahydrofolate [cytoplasm] <-> 10-Formyltetrahydrofolate [lysosome]

17. H2O transport, lysosomal
   H2O [cytoplasm] <-> H2O [lysosome]

18. formaldehyde transport via diffusion (lysosomall)
   Formaldehyde [lysosome] <-> Formaldehyde [cytoplasm]

19. sphingosine intracellular transport
   Sphingosine [cytoplasm] <-> Sphingosine [lysosome]

Genes: ATP6V0B, ATP6V0C, ATP6V0A4, ATP6V0E1, ATP6V0D2, ATP6V0D1, ATP6V0A1, TCIRG1, ATP6V0A2, ATP6V1D, ATP6V1F, ATP6V1G2, ATP6V1A, ATP6V1H, ATP6V1E2, ATP6V1C1, ATP6V1B2, ATP6V1B1, ATP6V1G1, ATP6V1E1, ATP6V1C2, ATP6V1G3, SLC17A5